Cardiolipin Biosynthesis CL(18:0/20:5(5Z,8Z,11Z,14Z,17Z)/20:4(5Z,8Z,11Z,14Z)/22:5(4Z,7Z,10Z,13Z,16Z)) (SMP0651136)

Organism: Rattus norvegicus
Category: Metabolite Pathway / Metabolic

Description:
Cardiolipin (CL) is an important component of the inner mitochondrial membrane where it constitutes about 20% of the total lipid composition. It is essential for the optimal function of numerous enzymes that are involved in mitochondrial energy metabolism (Wikipedia). Cardiolipin biosynthesis occurs mainly in the mitochondria, but there also exists an alternative synthesis route for CDP-diacylglycerol that takes place in the endoplasmic reticulum. This second route may supplement this pathway. All membrane-localized enzymes are coloured dark green in the image. First, dihydroxyacetone phosphate (or glycerone phosphate) from glycolysis is used by the cytosolic enzyme glycerol-3-phosphate dehydrogenase [NAD(+)] to synthesize sn-glycerol 3-phosphate. Second, the mitochondrial outer membrane enzyme glycerol-3-phosphate acyltransferase esterifies an acyl-group to the sn-1 position of sn-glycerol 3-phosphate to form 1-acyl-sn-glycerol 3-phosphate (lysophosphatidic acid or LPA). Third, the enzyme 1-acyl-sn-glycerol-3-phosphate acyltransferase converts LPA into phosphatidic acid (PA or 1,2-diacyl-sn-glycerol 3-phosphate) by esterifying an acyl-group to the sn-2 position of the glycerol backbone. PA is then transferred to the inner mitochondrial membrane to continue cardiolipin synthesis. Fourth, magnesium-dependent phosphatidate cytidylyltransferase catalyzes the conversion of PA into CDP-diacylglycerol. Fifth, CDP-diacylglycerol--glycerol-3-phosphate 3-phosphatidyltransferase synthesizes phosphatidylglycerophosphate (PGP). Sixth, phosphatidylglycerophosphatase and protein-tyrosine phosphatase dephosphorylates PGP to form phosphatidylglycerol (PG). Last, cardiolipin synthase catalyzes the synthesis of cardiolipin by transferring a phosphatidyl group from a second CDP-diacylglycerol to PG. It requires a divalent metal cation cofactor.

References:
PMID 15057822, PMID 22673903, PMID 15489334, PMID 15632090